A KEGG organism pathway
Organism: Haemophilus influenzae F3031 (nontypeable) (Prokaryotes > Bacteria > other Gammaproteobacteria > Haemophilus)
The steps and any description are KEGG's general ones. This genome's genes are matched to them by orthology.

[Reaction sequence 1]
Step 1: Pyruvate => (S)-2-Acetolactate. (S)-2-Acetolactate + CO2 <=> 2 Pyruvate (R00226, EC 2.2.1.6). Catalysed by acetolactate synthase I/II/III large subunit: HIBPF_09880; acetolactate synthase I/III small subunit: HIBPF_09870.
Step 2: (S)-2-Acetolactate <=> 3-Hydroxy-3-methyl-2-oxobutanoic acid (R05071, EC 1.1.1.86). Catalysed by ketol-acid reductoisomerase: HIBPF_17020.
Step 3: 3-Hydroxy-3-methyl-2-oxobutanoic acid => (R)-2,3-Dihydroxy-3-methylbutanoate. (R)-2,3-Dihydroxy-3-methylbutanoate + NADP+ <=> 3-Hydroxy-3-methyl-2-oxobutanoic acid + NADPH + H+ (R04440, EC 1.1.1.86). Catalysed by ketol-acid reductoisomerase: HIBPF_17020.
- Alternative to steps 2-3: (S)-2-Acetolactate => (R)-2,3-Dihydroxy-3-methylbutanoate. (R)-2,3-Dihydroxy-3-methylbutanoate + NADP+ <=> (S)-2-Acetolactate + NADPH + H+ (R04439, EC 1.1.1.86). Catalysed by ketol-acid reductoisomerase: HIBPF_17020.
Step 4: (R)-2,3-Dihydroxy-3-methylbutanoate => 3-Methyl-2-oxobutanoic acid. (R)-2,3-Dihydroxy-3-methylbutanoate <=> 3-Methyl-2-oxobutanoic acid + H2O (R04441, EC 4.2.1.9). Catalysed by dihydroxy-acid dehydratase: HIBPF_15690.
Step 5: 3-Methyl-2-oxobutanoic acid <=> L-Valine. L-Valine + 2-Oxoglutarate <=> 3-Methyl-2-oxobutanoic acid + L-Glutamate (R01214, EC 2.6.1.42). Catalysed by branched-chain amino acid aminotransferase: HIBPF_10710.
Step 6: New starting compound: 2-Oxobutanoate => (S)-2-Aceto-2-hydroxybutanoate. Pyruvate + 2-Oxobutanoate <=> (S)-2-Aceto-2-hydroxybutanoate + CO2 (R08648, EC 2.2.1.6). Catalysed by acetolactate synthase I/II/III large subunit: HIBPF_09880; acetolactate synthase I/III small subunit: HIBPF_09870.
Step 7: (S)-2-Aceto-2-hydroxybutanoate <=> (R)-3-Hydroxy-3-methyl-2-oxopentanoate (R05069, EC 1.1.1.86). Catalysed by ketol-acid reductoisomerase: HIBPF_17020.
Step 8: (R)-3-Hydroxy-3-methyl-2-oxopentanoate => (R)-2,3-Dihydroxy-3-methylpentanoate. (R)-2,3-Dihydroxy-3-methylpentanoate + NADP+ <=> (R)-3-Hydroxy-3-methyl-2-oxopentanoate + NADPH + H+ (R05068, EC 1.1.1.86). Catalysed by ketol-acid reductoisomerase: HIBPF_17020.
Step 9: (R)-2,3-Dihydroxy-3-methylpentanoate => (S)-3-Methyl-2-oxopentanoic acid. (R)-2,3-Dihydroxy-3-methylpentanoate <=> (S)-3-Methyl-2-oxopentanoic acid + H2O (R05070, EC 4.2.1.9). Catalysed by dihydroxy-acid dehydratase: HIBPF_15690.
Step 10: (S)-3-Methyl-2-oxopentanoic acid <=> L-Isoleucine. L-Isoleucine + 2-Oxoglutarate <=> (S)-3-Methyl-2-oxopentanoic acid + L-Glutamate (R02199, EC 2.6.1.42). Catalysed by branched-chain amino acid aminotransferase: HIBPF_10710.

[Reaction sequence 2]
Step 1: 3-Methyl-2-oxobutanoic acid + Acetyl-CoA => alpha-Isopropylmalate. alpha-Isopropylmalate + CoA <=> Acetyl-CoA + 3-Methyl-2-oxobutanoic acid + H2O (R01213, EC 2.3.3.13). Catalysed by 2-isopropylmalate synthase: HIBPF_12620.
Step 2: alpha-Isopropylmalate => (2R,3S)-3-Isopropylmalate. alpha-Isopropylmalate <=> 2-Isopropylmaleate + H2O (R03968, EC 4.2.1.33). Catalysed by 3-isopropylmalate/(R)-2-methylmalate dehydratase large subunit: HIBPF_12600; 3-isopropylmalate/(R)-2-methylmalate dehydratase small subunit: HIBPF_12590. Then: (2R,3S)-3-Isopropylmalate <=> 2-Isopropylmaleate + H2O (R04001, EC 4.2.1.33). Catalysed by 3-isopropylmalate/(R)-2-methylmalate dehydratase large subunit: HIBPF_12600; 3-isopropylmalate/(R)-2-methylmalate dehydratase small subunit: HIBPF_12590.
Step 3: (2R,3S)-3-Isopropylmalate => 4-Methyl-2-oxopentanoate. (2R,3S)-3-Isopropylmalate + NAD+ <=> (2S)-2-Isopropyl-3-oxosuccinate + NADH + H+ (R04426, EC 1.1.1.85). Catalysed by 3-isopropylmalate dehydrogenase: HIBPF_12610. Then: 4-Methyl-2-oxopentanoate + CO2 <=> (2S)-2-Isopropyl-3-oxosuccinate (R01652). Non-enzymatic.

[Reaction sequence 3 (genes listed for only part of it)]
Step 1: Pyruvate => (R)-2-Methylmalate. Reaction R07399. No gene is listed for this step.
Step 2: (R)-2-Methylmalate => 2-Methylmaleate. (R)-2-Methylmalate <=> 2-Methylmaleate + H2O (R03896, EC 4.2.1.35). Catalysed by 3-isopropylmalate/(R)-2-methylmalate dehydratase large subunit: HIBPF_12600; 3-isopropylmalate/(R)-2-methylmalate dehydratase small subunit: HIBPF_12590.
Step 3: 2-Methylmaleate => D-erythro-3-Methylmalate. 2-Methylmaleate + H2O <=> D-erythro-3-Methylmalate (R03898, EC 4.2.1.35). Catalysed by 3-isopropylmalate/(R)-2-methylmalate dehydratase large subunit: HIBPF_12600; 3-isopropylmalate/(R)-2-methylmalate dehydratase small subunit: HIBPF_12590.
Step 4: D-erythro-3-Methylmalate => 2-Oxobutanoate. 2-Oxobutanoate + CO2 + NADH + H+ <=> D-erythro-3-Methylmalate + NAD+ (R00994, EC 1.1.1.85). Catalysed by 3-isopropylmalate dehydrogenase: HIBPF_12610.

[Further reactions]
- 4-Phospho-L-aspartate => L-Aspartate 4-semialdehyde. L-Aspartate 4-semialdehyde + Orthophosphate + NADP+ <=> 4-Phospho-L-aspartate + NADPH + H+ (R02291, EC 1.2.1.11). Catalysed by aspartate-semialdehyde dehydrogenase: HIBPF_16350.
- L-Aspartate 4-semialdehyde => L-2,4-Diaminobutanoate. L-Glutamate + L-Aspartate 4-semialdehyde <=> 2-Oxoglutarate + L-2,4-Diaminobutanoate (R06977, EC 2.6.1.76). Catalysed by diaminobutyrate-2-oxoglutarate transaminase: HIBPF_13530.
- 2-Oxoglutarate <=> L-Glutamate. L-Alanine + 2-Oxoglutarate <=> Pyruvate + L-Glutamate (R00258, EC 2.6.1.2). Catalysed by alanine-synthesizing transaminase: HIBPF_02280.
- Links 2-Oxoglutarate + L-Phenylalanine and L-Glutamate + Phenylpyruvate. L-Phenylalanine + 2-Oxoglutarate <=> Phenylpyruvate + L-Glutamate (R00694, EC 2.6.1.1). Catalysed by aspartate aminotransferase: HIBPF_10190.
- Links 2-Oxoglutarate + L-Tyrosine and L-Glutamate + 3-(4-Hydroxyphenyl)pyruvate. L-Tyrosine + 2-Oxoglutarate <=> 3-(4-Hydroxyphenyl)pyruvate + L-Glutamate (R00734, EC 2.6.1.1). Catalysed by aspartate aminotransferase: HIBPF_10190.
- 2-Oxoglutarate => Succinyl-CoA. 2-Oxoglutarate + CoA + NAD+ <=> Succinyl-CoA + CO2 + NADH + H+ (R08549, EC 1.2.1.105). Catalysed by 2-oxoglutarate dehydrogenase E1 component: HIBPF_05790; dihydrolipoyl dehydrogenase: HIBPF_06070; 2-oxoglutarate dehydrogenase E2 component (dihydrolipoamide succinyltransferase): HIBPF_05800.
- 2-Oxoadipate => Glutaryl-CoA. 2-Oxoadipate + CoA + NAD+ <=> Glutaryl-CoA + CO2 + NADH + H+ (R01933, EC 1.2.1.-). Catalysed by dihydrolipoyl dehydrogenase: HIBPF_06070; 2-oxoglutarate dehydrogenase E2 component (dihydrolipoamide succinyltransferase): HIBPF_05800.
- Pyruvate => Acetyl-CoA. Pyruvate + CoA + NAD+ <=> Acetyl-CoA + CO2 + NADH + H+ (R00209, EC 1.2.1.104). Catalysed by pyruvate dehydrogenase E1 component: HIBPF_06090; dihydrolipoyl dehydrogenase: HIBPF_06070; pyruvate dehydrogenase E2 component (dihydrolipoyllysine-residue acetyltransferase): HIBPF_06080.
- 3-Methyl-2-oxobutanoic acid => 2-Methylpropanoyl-CoA. 3-Methyl-2-oxobutanoic acid + CoA + NAD+ <=> 2-Methylpropanoyl-CoA + CO2 + NADH + H+ (R01210, EC 1.2.1.25). Catalysed by dihydrolipoyl dehydrogenase: HIBPF_06070.
- 2-Oxobutanoate <=> (S)-2-Aminobutanoate. (S)-2-Aminobutanoate + 2-Oxoglutarate <=> 2-Oxobutanoate + L-Glutamate (R10991, EC 2.6.1.42). Catalysed by branched-chain amino acid aminotransferase: HIBPF_10710.
- (S)-3-Methyl-2-oxopentanoic acid => (S)-2-Methylbutanoyl-CoA. (S)-3-Methyl-2-oxopentanoic acid + CoA + NAD+ <=> (S)-2-Methylbutanoyl-CoA + CO2 + NADH + H+ (R03171, EC 1.2.1.25). Catalysed by dihydrolipoyl dehydrogenase: HIBPF_06070.
- Oxaloacetate <=> L-Aspartate. L-Aspartate + 2-Oxoglutarate <=> Oxaloacetate + L-Glutamate (R00355, EC 2.6.1.1). Catalysed by aspartate aminotransferase: HIBPF_10190.
- alpha-Isopropylmalate => (2R,3S)-3-Isopropylmalate. (2R,3S)-3-Isopropylmalate <=> alpha-Isopropylmalate (R10170, EC 4.2.1.33). Catalysed by 3-isopropylmalate/(R)-2-methylmalate dehydratase large subunit: HIBPF_12600; 3-isopropylmalate/(R)-2-methylmalate dehydratase small subunit: HIBPF_12590.
- (2R,3S)-3-Isopropylmalate => 4-Methyl-2-oxopentanoate. (2R,3S)-3-Isopropylmalate + NAD+ <=> 4-Methyl-2-oxopentanoate + CO2 + NADH + H+ (R10052, EC 1.1.1.85). Catalysed by 3-isopropylmalate dehydrogenase: HIBPF_12610.
- 4-Methyl-2-oxopentanoate <=> L-Leucine. L-Leucine + 2-Oxoglutarate <=> 4-Methyl-2-oxopentanoate + L-Glutamate (R01090, EC 2.6.1.42). Catalysed by branched-chain amino acid aminotransferase: HIBPF_10710.
- 4-Methyl-2-oxopentanoate => 3-Methylbutanoyl-CoA. 4-Methyl-2-oxopentanoate + CoA + NAD+ <=> 3-Methylbutanoyl-CoA + CO2 + NADH + H+ (R01651, EC 1.2.1.25). Catalysed by dihydrolipoyl dehydrogenase: HIBPF_06070.
- 2-(2'-Methylthio)ethylmalic acid <=> 3-(2'-Methylthio)ethylmalic acid (R08620, EC 4.2.1.170). Catalysed by 3-isopropylmalate/(R)-2-methylmalate dehydratase large subunit: HIBPF_12600.
- Links 2-Oxo-5-methylthiopentanoic acid and Homomethionine. 2-Oxo-5-methylthiopentanoic acid + L-Amino acid <=> Homomethionine + 2-Oxo acid (R08622, EC 2.6.1.-). Catalysed by branched-chain amino acid aminotransferase: HIBPF_10710.
- 2-(3'-Methylthio)propylmalic acid <=> 3-(3'-Methylthio)propylmalic acid (R08624, EC 4.2.1.170). Catalysed by 3-isopropylmalate/(R)-2-methylmalate dehydratase large subunit: HIBPF_12600.
- Links 2-Oxo-6-methylthiohexanoic acid and Dihomomethionine. 2-Oxo-6-methylthiohexanoic acid + L-Amino acid <=> Dihomomethionine + 2-Oxo acid (R08626, EC 2.6.1.-). Catalysed by branched-chain amino acid aminotransferase: HIBPF_10710.
- 2-(4'-Methylthio)butylmalic acid <=> 3-(4'-Methylthio)butylmalic acid (R08628, EC 4.2.1.170). Catalysed by 3-isopropylmalate/(R)-2-methylmalate dehydratase large subunit: HIBPF_12600.
- 2-(5'-Methylthio)pentylmalic acid <=> 3-(5'-Methylthio)pentylmalic acid (R08634, EC 4.2.1.170). Catalysed by 3-isopropylmalate/(R)-2-methylmalate dehydratase large subunit: HIBPF_12600.
- 2-(6'-Methylthio)hexylmalic acid <=> 3-(6'-Methylthio)hexylmalic acid (R08641, EC 4.2.1.170). Catalysed by 3-isopropylmalate/(R)-2-methylmalate dehydratase large subunit: HIBPF_12600.
- 2-(7'-Methylthio)heptylmalic acid <=> 3-(7'-Methylthio)heptylmalic acid (R08645, EC 4.2.1.170). Catalysed by 3-isopropylmalate/(R)-2-methylmalate dehydratase large subunit: HIBPF_12600.

Name of this pathway: 2-Oxocarboxylic acid metabolism - Haemophilus influenzae F3031 (nontypeable)
KEGG pathway hif01210
Class: Pathway map

[Modules complete in this genome]
- Valine/isoleucine biosynthesis, pyruvate => valine / 2-oxobutanoate => isoleucine (M00019)
- Citrate cycle, second carbon oxidation, 2-oxoglutarate => oxaloacetate (M00011)
- Leucine biosynthesis, 2-oxoisovalerate => 2-oxoisocaproate (M00432)
- Pyruvate oxidation, pyruvate => acetyl-CoA (M00307)
